# Sulfur cycle - Mycobacterium tuberculosis CAS/NITR204
KEGG pathway mtuc01320
Organism: Mycobacterium tuberculosis CAS/NITR204 (Prokaryotes > Bacteria > Actinomycetota > Mycobacterium)
Genes are placed on KEGG's reference pathway by orthology. The organism may not use every step.
Class: Pathway map

[Assimilatory sulfate reduction, sulfate => H2S (module M00176, complete in this genome)]
(1) Sulfate => Adenylyl sulfate. ATP + Sulfate <=> Diphosphate + Adenylyl sulfate (R00529, EC 2.7.7.4). Catalysed by bifunctional enzyme CysN/CysC: J113_08985; sulfate adenylyltransferase subunit 2: J113_08980.
(2) Adenylyl sulfate => 3'-Phosphoadenylyl sulfate. ATP + Adenylyl sulfate <=> ADP + 3'-Phosphoadenylyl sulfate (R00509, EC 2.7.1.25). Catalysed by bifunctional enzyme CysN/CysC: J113_08985.
(3) 3'-Phosphoadenylyl sulfate => Sulfite. Thioredoxin + 3'-Phosphoadenylyl sulfate <=> Thioredoxin disulfide + Sulfite + Adenosine 3',5'-bisphosphate (R02021, EC 1.8.4.8). Catalysed by phosphoadenosine phosphosulfate reductase: J113_16650.
(4) Sulfite => Hydrogen sulfide. Hydrogen sulfide + 6 Oxidized ferredoxin + 3 H2O <=> Sulfite + 6 Reduced ferredoxin + 6 H+ (R00859, EC 1.8.7.1). Catalysed by sulfite reductase (ferredoxin): J113_16645.

[Further reactions]
* Hydrogen sulfide => L-Cysteine. O-Acetyl-L-serine + Hydrogen sulfide <=> L-Cysteine + Acetate (R00897, EC 2.5.1.47). Catalysed by cysteine synthase: J113_25730.

[Modules complete in this genome]
* Cysteine biosynthesis, serine => cysteine (M00021)
* Assimilatory sulfate reduction, sulfate => H2S (M00176)
